Generated by homology with MetaCyc database (JunGeng/Microbiota-D3): mupirocin biosynthesis
Organism: Streptococcus gallolyticus subsp. gallolyticus DSM 16831
3 reactions and 2 genes.

- Acyl carrier protein + malonyl-CoA => CoA + Malonyl-acyl-carrierprotein- in the system. malonyl CoA-acyl carrier protein transacylase;[acyl-carrier-protein] S-malonyltransferase;[acp] S-malonyltransferase;malonyl-CoA:ACP transacylase;[acyl-carrier protein] S-malonyltransferase;malonyl CoA-acyl carrier protein transacylase, mitochondrial;malonyl-CoA:[acyl-carrier protein] S-malonyltransferase (EC 2.3.1.86, 2.3.1.85, 2.3.1.39), encoded by fabD.
- mupirocin C1 + NADPH + H+ => mupirocin F1 + NADP+ in the system. mupirocin C1 dehydrogenase, encoded by WP_077497187.1.
- deoxymupirocin C + NADPH + H+ => deoxymupirocin F + NADP+ in the system. deoxymupirocin C dehydrogenase, encoded by WP_077497187.1.

Genes: fabD, WP_077497187.1